azospira_genomic (mishakula-group/community_sampling): Geraniol degradation
Organism: an organism or community that the file does not name
6 reactions and 16 genes.
The model file names no subsystems; reactions are grouped by the subsystem or pathway that their identifiers have in BiGG, VMH, KEGG or MetaCyc, so a group may be only a fragment of its pathway.

1. 3-hydroxy-3-(4-methylpent-3-en-1-yl)glutaryl-CoA acetate-lyase (7-methyl-3-oxooct-6-enoyl-CoA-forming), EC 4.1.3.4
   3-Hydroxy-3-(4-methylpent-3-en-1-yl)glutaryl-CoA0 [agri_c] + 0.01 agri_rxn07879_agri_c0_agri_c upper bound [fraction_reaction] <-> 7-Methyl-3-oxo-6-octenoyl-CoA0 [agri_c] + 0.01 agri_rxn07879_agri_c0_agri_c lower bound [fraction_reaction] + Acetate0 [agri_c]
   Genes: agri_NZ_CP026363_1_2356423_2357310

2. 7-methyl-3-oxo-6-octenoyl-CoA:acetyl-CoA C-acyltransferase, EC 2.3.1.9, 2.3.1.16
   0.01 agri_rxn07880_agri_c0_agri_c upper bound [fraction_reaction] + CoA0 [agri_c] + 7-Methyl-3-oxo-6-octenoyl-CoA0 [agri_c] <-> 5-Methylhex-4-enoyl-CoA0 [agri_c] + 0.01 agri_rxn07880_agri_c0_agri_c lower bound [fraction_reaction] + Acetyl-CoA0 [agri_c]
   Genes: agri_NZ_CP026363_1_1004479_1005651 or agri_NZ_CP026363_1_1295535_1296713 or agri_NZ_CP026363_1_1296756_1297949 or agri_NZ_CP026363_1_1408927_1410102 or agri_NZ_CP026363_1_4192721_4191561

3. 3-methylcrotonyl-CoA:acetyl-CoA C-acyltransferase, EC 2.3.1.9, 2.3.1.16
   0.01 agri_rxn07884_agri_c0_agri_c upper bound [fraction_reaction] + CoA0 [agri_c] + 5-Methyl-3-oxo-4-hexenoyl-CoA0 [agri_c] <-> 0.01 agri_rxn07884_agri_c0_agri_c lower bound [fraction_reaction] + H+0 [agri_c] + Acetyl-CoA0 [agri_c] + Dimethylacryloyl-CoA0 [agri_c]
   Genes: agri_NZ_CP026363_1_1004479_1005651 or agri_NZ_CP026363_1_1295535_1296713 or agri_NZ_CP026363_1_1296756_1297949 or agri_NZ_CP026363_1_1408927_1410102 or agri_NZ_CP026363_1_4192721_4191561

4. 3-hydroxy-5-methylhex-4-enoyl-CoA:NAD+ oxidoreductase, EC 1.1.1.35
   0.01 agri_rxn07883_agri_c0_agri_c upper bound [fraction_reaction] + NAD0 [agri_c] + 3-Hydroxy-5-methylhex-4-enoyl-CoA0 [agri_c] <-> 5-Methyl-3-oxo-4-hexenoyl-CoA0 [agri_c] + 0.01 agri_rxn07883_agri_c0_agri_c lower bound [fraction_reaction] + H+0 [agri_c] + NADH0 [agri_c]
   Genes: agri_NZ_CP026363_1_1293933_1294778 or agri_NZ_CP026363_1_1406499_1408904 or agri_NZ_CP026363_1_4684582_4683728 or agri_NZ_CP026363_1_958901_959743

5. geranoyl-CoA:carbon-dioxide ligase (ADP-forming), EC 6.4.1.5
   Geranoyl-CoA0 [agri_c] + 0.01 agri_rxn11569_agri_c0_agri_c upper bound [fraction_reaction] + ATP0 [agri_c] + H2CO30 [agri_c] <-> Isohexenyl-glutaconyl-CoA0 [agri_c] + 0.01 agri_rxn11569_agri_c0_agri_c lower bound [fraction_reaction] + Phosphate0 [agri_c] + H+0 [agri_c] + ADP0 [agri_c]
   Genes: agri_NZ_CP026363_1_3217002_3215470

6. 3-hydroxy-5-methylhex-4-enoyl-CoA hydro-lyase, EC 4.2.1.17
   (2E)-5-Methylhexa-2,4-dienoyl-CoA0 [agri_c] + 0.01 agri_rxn07882_agri_c0_agri_c upper bound [fraction_reaction] + H2O0 [agri_c] <-> 3-Hydroxy-5-methylhex-4-enoyl-CoA0 [agri_c] + 0.01 agri_rxn07882_agri_c0_agri_c lower bound [fraction_reaction]
   Genes: agri_NZ_CP026363_1_1290141_1290914 or agri_NZ_CP026363_1_1292341_1293111 or agri_NZ_CP026363_1_1293124_1293897 or agri_NZ_CP026363_1_2357352_2358101 or agri_NZ_CP026363_1_4187556_4186840

Genes: agri_NZ_CP026363_1_2356423_2357310, agri_NZ_CP026363_1_1004479_1005651, agri_NZ_CP026363_1_1295535_1296713, agri_NZ_CP026363_1_1296756_1297949, agri_NZ_CP026363_1_1408927_1410102, agri_NZ_CP026363_1_4192721_4191561, agri_NZ_CP026363_1_1290141_1290914, agri_NZ_CP026363_1_1292341_1293111, agri_NZ_CP026363_1_1293124_1293897, agri_NZ_CP026363_1_2357352_2358101, agri_NZ_CP026363_1_4187556_4186840, agri_NZ_CP026363_1_1293933_1294778, agri_NZ_CP026363_1_1406499_1408904, agri_NZ_CP026363_1_4684582_4683728, agri_NZ_CP026363_1_958901_959743, agri_NZ_CP026363_1_3217002_3215470